1199191.3 (emmamglass/PATHGENN): Selenocompound metabolism
Organism: Legionella pneumophila subsp. pneumophila str. Thunder Bay
4 reactions and 15 genes.
The model file names no subsystems; reactions are grouped by the subsystem or pathway that their identifiers have in BiGG, VMH, KEGG or MetaCyc, so a group may be only a fragment of its pathway.
The model names genes by KEGG entries, such as hlc:CHINAEXTREME10590. These are probably homologs, not this organism's own genes.

- Selenite + 3 NADPH + 4 H+ <-> Selenide + 3 H2O + 3 NADP in the cytosol. Hydrogen selenide:NADP+ oxidoreductase (EC 1.8.1.-, 1.8.1.9), encoded by hlc:CHINAEXTREME10590 or chw:A2J15_004335 or ipo:Ilyop_2474 or mmin:MMIN_38450 or lpu:LPE509_01422 or tfa:BW733_11380 or hdl:HALDL1_09755.
- Methylselenic acid + 2 NADPH + 3 H+ <-> Methaneselenol + 2 H2O + 2 NADP in the cytosol. methaneselenol:NADP+ oxidoreductase (EC 1.8.1.9), encoded by hlc:CHINAEXTREME10590 or chw:A2J15_004335 or ipo:Ilyop_2474 or mmin:MMIN_38450 or lpu:LPE509_01422 or tfa:BW733_11380 or hdl:HALDL1_09755.
- Selenate + ATP <-> Adenylylselenate + PPi in the cytosol. ATP:selenate adenylyltransferase (EC 2.7.7.4), encoded by acry:AC20117_02190 or pmob:HG718_01310 or nio:NITINOP_1277 or rpe:RPE_1761 or nde:NIDE0411 or arb:A9P82_09380.
- Selenocystathionine + H2O <-> NH3 + Pyruvate + Selenohomocysteine in the cytosol. Selenocystathionine L-homocysteine-lyase (deaminating) (EC 4.4.1.8), encoded by fia:NA23_01565 or lpm:LP6_0879.

Genes: hlc:CHINAEXTREME10590, chw:A2J15_004335, ipo:Ilyop_2474, mmin:MMIN_38450, lpu:LPE509_01422, tfa:BW733_11380, hdl:HALDL1_09755, acry:AC20117_02190, pmob:HG718_01310, nio:NITINOP_1277, rpe:RPE_1761, nde:NIDE0411, arb:A9P82_09380, fia:NA23_01565, lpm:LP6_0879